Cardiolipin Biosynthesis CL(14:0/20:0/20:0/20:4(8Z,11Z,14Z,17Z)) (SMP0096925, PW097948)

Organism: Drosophila melanogaster
Category: Metabolic

Reactions:
1. NADH + Dihydroxyacetone phosphate + Hydrogen Ion => NAD + Glycerol 3-phosphate; catalysed by Glycerol-3-phosphate dehydrogenase [NAD(+)], cytoplasmic (Gpdh)
2. Tetradecanoyl-CoA + Glycerol 3-phosphate => Coenzyme A + LPA(14:0/0:0); catalysed by BcDNA.GH07066 (mino)
3. Eicosanoyl-CoA + LPA(14:0/0:0) => PA(14:0/20:0) + Coenzyme A; catalysed by 1-acyl-sn-glycerol-3-phosphate acyltransferase (Agpat1)
4. Transport: PA(14:0/20:0) [Mitochondrial Outer Membrane] => PA(14:0/20:0) [Mitochondrial Inner Membrane]
5. PA(14:0/20:0) + Cytidine triphosphate => CDP-DG(14:0/20:0) + Pyrophosphate; catalysed by Phosphatidate cytidylyltransferase (CdsA-RA); EC 2.7.7.41
6. CDP-DG(14:0/20:0) + Glycerol 3-phosphate => Cytidine monophosphate + PGP(14:0/20:0); catalysed by CDP-diacylglycerol--glycerol-3-phosphate 3-phosphatidyltransferase (PL D); EC 2.7.8.5
7. Water + PGP(14:0/20:0) => PG(14:0/20:0) + Phosphate; catalysed by Phosphatidylglycerophosphatase and protein-tyrosine phosphatase 1 (PTPMT1)
8. CDP-DG(20:0/20:4(8Z,11Z,14Z,17Z)) + PG(14:0/20:0) => Cytidine monophosphate + CL(14:0/20:0/20:0/20:4(8Z,11Z,14Z,17Z)); catalysed by Probable cardiolipin synthase (CMP-forming) (CLS)

Linked pathways:
Glycolysis via Dihydroxyacetone phosphate

Proteins:
Phosphatidate cytidylyltransferase (CdsA-RA, B6IDT4); BcDNA.GH07066 (mino, Q9Y137); 1-acyl-sn-glycerol-3-phosphate acyltransferase (Agpat1, Q9VYJ4); Glycerol-3-phosphate dehydrogenase [NAD(+)], cytoplasmic (Gpdh, Q9VML0); CDP-diacylglycerol--glycerol-3-phosphate 3-phosphatidyltransferase (PL D, Q9VE36); Phosphatidylglycerophosphatase and protein-tyrosine phosphatase 1 (PTPMT1, Q9VCI6); Probable cardiolipin synthase (CMP-forming) (CLS, Q9VBN4)

Metabolites:
CDP-DG(14:0/20:0); CDP-DG(20:0/20:4(8Z,11Z,14Z,17Z)); CL(14:0/20:0/20:0/20:4(8Z,11Z,14Z,17Z)); Coenzyme A; Cytidine monophosphate; Cytidine triphosphate; Dihydroxyacetone phosphate; Eicosanoyl-CoA; Glycerol 3-phosphate; Hydrogen Ion; LPA(14:0/0:0); NAD; NADH; PA(14:0/20:0); PG(14:0/20:0); PGP(14:0/20:0); Phosphate; Pyrophosphate; Tetradecanoyl-CoA; Water

Description:
Cardiolipin (CL) is an important component of the inner mitochondrial membrane where it constitutes about 20% of the total lipid composition. It is essential for the optimal function of numerous enzymes that are involved in mitochondrial energy metabolism (Wikipedia). Cardiolipin biosynthesis occurs mainly in the mitochondria, but there also exists an alternative synthesis route for CDP-diacylglycerol that takes place in the endoplasmic reticulum. This second route may supplement this pathway. All membrane-localized enzymes are coloured dark green in the image. First, dihydroxyacetone phosphate (or glycerone phosphate) from glycolysis is used by the cytosolic enzyme glycerol-3-phosphate dehydrogenase [NAD(+)] to synthesize sn-glycerol 3-phosphate. Second, the mitochondrial outer membrane enzyme glycerol-3-phosphate acyltransferase esterifies an acyl-group to the sn-1 position of sn-glycerol 3-phosphate to form 1-acyl-sn-glycerol 3-phosphate (lysophosphatidic acid or LPA). Third, the enzyme 1-acyl-sn-glycerol-3-phosphate acyltransferase converts LPA into phosphatidic acid (PA or 1,2-diacyl-sn-glycerol 3-phosphate) by esterifying an acyl-group to the sn-2 position of the glycerol backbone. PA is then transferred to the inner mitochondrial membrane to continue cardiolipin synthesis. Fourth, magnesium-dependent phosphatidate cytidylyltransferase catalyzes the conversion of PA into CDP-diacylglycerol. Fifth, CDP-diacylglycerol--glycerol-3-phosphate 3-phosphatidyltransferase synthesizes phosphatidylglycerophosphate (PGP). Sixth, phosphatidylglycerophosphatase and protein-tyrosine phosphatase dephosphorylates PGP to form phosphatidylglycerol (PG). Last, cardiolipin synthase catalyzes the synthesis of cardiolipin by transferring a phosphatidyl group from a second CDP-diacylglycerol to PG. It requires a divalent metal cation cofactor.

References:
PMID 21676256, PMID 22409430